Pyruvate metabolism in Escherichia coli str. K-12 substr. MG1655
Subsystem of eciML1515_PRESTO (HanhanXioyoge/ECOMAP), a genome-scale metabolic model of Escherichia coli str. K-12 substr. MG1655. It holds 4 reactions and 3 genes.
The model file names no subsystems; reactions are grouped by the subsystem or pathway that their identifiers have in BiGG, VMH, KEGG or MetaCyc, so a group may be only a fragment of its pathway.

- Acetate + ATP + Coenzyme A + 0.00213044 prot_P27550 => Acetyl-CoA + AMP + Diphosphate in the cytosol. Acetyl-CoA synthetase (EC 6.2.1.1), encoded by acs [b4069].
- H+ + Oxaloacetate + 0.00437753 prot_P0A955 => CO2 + Pyruvate in the cytosol. Oxaloacetate decarboxylase (EC 4.1.1.3, 1.1.1.38, 1.1.1.40), encoded by eda [b1850].
- H+ + Nicotinamide adenine dinucleotide - reduced + Pyruvate + 0.00922601 prot_P52643 => D-Lactate + Nicotinamide adenine dinucleotide in the cytosol. D-lactate dehydrogenase (reversible) (EC 1.1.1.28), encoded by ldhA [b1380].
- D-Lactate + Nicotinamide adenine dinucleotide + 0.00922601 prot_P52643 => H+ + Nicotinamide adenine dinucleotide - reduced + Pyruvate in the cytosol. D-lactate dehydrogenase (EC 1.1.1.28), encoded by ldhA [b1380].